Vitamin B6 metabolism in Escherichia coli KTE195
Subsystem of AGORA2 Escherichia coli KTE195, a genome-scale metabolic model of Escherichia coli KTE195, version 2.01. It holds 14 reactions and 23 genes.

1. Erythrose 4-phosphate dehydrogenase, EC 1.2.1.72
   D-Erythrose 4-phosphate + H2O + NAD+ <-> 4-Phospho-D-erythronate + 2 H+ + NADH  (cytosol)
   Genes: 1181741.3.1701.peg

2. Erythronate 4-phosphate (4per) dehydrogenase, EC 1.1.1.290
   4-Phospho-D-erythronate + NAD+ <-> H+ + NADH + 2-Oxo-3-hydroxy-4-phosphobutanoate  (cytosol)
   Genes: 1181741.3.1298_4.peg or 1181741.3.2688_3.peg or 1181741.3.3169_4.peg or 1181741.3.4176_4.peg

3. O-Phospho-4-hydroxy-L-threonine:2-oxoglutarate aminotransferase, EC 2.6.1.52
   L-glutamate + 2-Oxo-3-hydroxy-4-phosphobutanoate <-> 2-Oxoglutarate + O-Phospho-4-hydroxy-L-threonine  (cytosol)
   Genes: 1181741.3.1064.peg

4. 4-Hydroxy-L-threonine synthase, EC 4.2.3.1
   H2O + O-Phospho-4-hydroxy-L-threonine -> 4-Hydroxy-L-threonine + phosphate  (cytosol)
   Genes: WP_000781063.1 or A151_RS20015

5. NAD-dependent threonine 4-phosphate dehydrogenase, EC 1.1.1.262
   NAD+ + O-Phospho-4-hydroxy-L-threonine <-> 2-Amino-3-oxo-4-phosphonooxybutyrate + H+ + NADH  (cytosol)
   Genes: 1181741.3.197_6.peg

6. 4-hydroxythreonine-4-phosphate dehydrogenase, EC 1.1.1.262
   2-Amino-3-oxo-4-phosphonooxybutyrate + H+ -> 3-Amino-2-oxopropyl phosphate + CO2  (cytosol)
   Genes: A151_RS19775 or WP_001059575.1 or WP_000241229.1 or A151_RS16670

7. pyridoxine 5-phosphate synthase, EC 2.6.99.2
   3-Amino-2-oxopropyl phosphate + 1-deoxy-D-xylulose 5-phosphate -> 2 H2O + H+ + Pyridoxine 5-phosphate + phosphate  (cytosol)
   Genes: 1181741.3.2903.peg

8. Pyridoxine 5-Phosphate Oxidase, EC 1.4.3.5
   O2 + Pyridoxine 5-phosphate -> Hydrogen peroxide + Pyridoxal 5-phosphate  (cytosol)
   Genes: 1181741.3.1883.peg

9. pyridoxine 5-phosphate oxidase (anaerboic, EC 1.4.3.5
   NAD+ + Pyridoxine 5-phosphate -> H+ + NADH + Pyridoxal 5-phosphate  (cytosol)

10. 4-(phosphonooxy)threonine:NAD oxidoreductase
   NAD+ + O-Phospho-4-hydroxy-L-threonine <-> 3-Amino-2-oxopropyl phosphate + CO2 + NADH  (cytosol)
   Genes: WP_001059575.1 or A151_RS19775 or WP_000241229.1 or A151_RS16670

11. Pyridoxamine Kinase, EC 2.7.1.35
   ATP + Pyridoxamine -> ADP + H+ + Pyridoxamine 5-phosphate  (cytosol)
   Genes: (A151_RS11920 or WP_001296097.1 or A151_RS07740) or (WP_000241659.1 or A151_RS20020)

12. Pyridoxamine 5-Phosphate Oxidase, EC 1.4.3.5
   H2O + O2 + Pyridoxamine 5-phosphate -> Hydrogen peroxide + Ammonium + Pyridoxal 5-phosphate  (cytosol)
   Genes: A151_RS11910

13. Pyridoxal Kinase, EC 2.7.1.35
   ATP + Pyridoxal -> ADP + H+ + Pyridoxal 5-phosphate  (cytosol)
   Genes: 1181741.3.1881_11.peg or 1181741.3.2769_11.peg

14. Pyridoxine Kinase, EC 2.7.1.35
   ATP + Pyridoxine -> ADP + H+ + Pyridoxine 5-phosphate  (cytosol)
   Genes: (A151_RS11920 or WP_001296097.1 or A151_RS07740) or (A151_RS20020 or WP_000241659.1)

Genes: WP_000781063.1, A151_RS20015, A151_RS19775, WP_001059575.1, WP_000241229.1, A151_RS16670, 1181741.3.1701.peg, 1181741.3.1064.peg, 1181741.3.1883.peg, 1181741.3.2903.peg, 1181741.3.1298_4.peg, 1181741.3.2688_3.peg, 1181741.3.3169_4.peg, 1181741.3.4176_4.peg, 1181741.3.197_6.peg, A151_RS11910, A151_RS11920, WP_001296097.1, A151_RS07740, WP_000241659.1, A151_RS20020, 1181741.3.1881_11.peg, 1181741.3.2769_11.peg